# Cardiolipin Biosynthesis CL(13:0/a-15:0/18:0/i-19:0) (PW198191)

Organism: Homo sapiens
Category: Metabolic

## Description
Cardiolipin (CL) is an important component of the inner mitochondrial membrane where it constitutes about 20% of the total lipid composition. It is essential for the optimal function of numerous enzymes that are involved in mitochondrial energy metabolism (Wikipedia). Cardiolipin biosynthesis occurs mainly in the mitochondria, but there also exists an alternative synthesis route for CDP-diacylglycerol that takes place in the endoplasmic reticulum. This second route may supplement this pathway. All membrane-localized enzymes are coloured dark green in the image. First, dihydroxyacetone phosphate (or glycerone phosphate) from glycolysis is used by the cytosolic enzyme glycerol-3-phosphate dehydrogenase [NAD(+)] to synthesize sn-glycerol 3-phosphate. Second, the mitochondrial outer membrane enzyme glycerol-3-phosphate acyltransferase esterifies an acyl-group to the sn-1 position of sn-glycerol 3-phosphate to form 1-acyl-sn-glycerol 3-phosphate (lysophosphatidic acid or LPA). Third, the enzyme 1-acyl-sn-glycerol-3-phosphate acyltransferase converts LPA into phosphatidic acid (PA or 1,2-diacyl-sn-glycerol 3-phosphate) by esterifying an acyl-group to the sn-2 position of the glycerol backbone. PA is then transferred to the inner mitochondrial membrane to continue cardiolipin synthesis. Fourth, magnesium-dependent phosphatidate cytidylyltransferase catalyzes the conversion of PA into CDP-diacylglycerol. Fifth, CDP-diacylglycerol--glycerol-3-phosphate 3-phosphatidyltransferase synthesizes phosphatidylglycerophosphate (PGP). Sixth, phosphatidylglycerophosphatase and protein-tyrosine phosphatase dephosphorylates PGP to form phosphatidylglycerol (PG). Last, cardiolipin synthase catalyzes the synthesis of cardiolipin by transferring a phosphatidyl group from a second CDP-diacylglycerol to PG. It requires a divalent metal cation cofactor.

## References
PMID 16678169, PMID 21173190, PMID 22409430, PMID 18238778